M_xanthus_V4_efflux_P_Yeast (BondonMickael/M_xanthus-E_coli-Predation): Histidine metabolism
Organism: an organism or community that the file does not name
14 reactions and 14 genes.
The model file names no subsystems; reactions are grouped by the subsystem or pathway that their identifiers have in BiGG, VMH, KEGG or MetaCyc, so a group may be only a fragment of its pathway.

reaction | equation | compartment | EC | gene rule | PMID
rxn02320_c: 5-Amino-2-oxopentanoate:2-oxoglutarate aminotransferase | 2-Oxoglutarate + L-histidinol-phosphate <-> L-Glutamate + imidazole acetol-phosphate | cytosol | 2.6.1.9 | MXAN_4038 and MXAN_4228 | -
rxn03135_c: Imidazole-glycerol-3-phosphate synthase | AICAR + D-erythro-imidazol-glycerol-phosphate + L-Glutamate + 2 H+ <-> L-Glutamine + phosphoribulosylformimino-AICAR-phosphate | cytosol | 2.4.2.-, 4.3.2.10, 4.1.3.- | MXAN_4224 and MXAN_4227 | -
rxn03175_c: N-(5'-Phospho-D-ribosylformimino)-5-amino-1- (5''-phospho-D-ribosyl)-4-imidazolecarboxamide ketol-isomerase [c] | H+ + phosphoribosylformiminoaicar-phosphate <-> phosphoribulosylformimino-AICAR-phosphate | cytosol | 5.3.1.16 | MXAN_4226 | -
rxn00789_c: 1-(5-phospho-D-ribosyl)-ATP:diphosphate phospho-alpha-D-ribosyl-transferase [c] | PPi + Phosphoribosyl-ATP <-> ATP + PRPP | cytosol | 2.4.2.17 | MXAN_4230 or MXAN_4230 | -
rxn02160_c: L-Histidinol-phosphate phosphohydrolase | H2O + L-histidinol-phosphate -> L-Histidinol + Phosphate | cytosol | 3.1.3.15 | MXAN_4223 | -
rxn02159_c: L-Histidinol:NAD+ oxidoreductase | L-Histidinol + NAD <-> L-Histidinal + H+ + NADH | cytosol | 1.1.1.23 | MXAN_4229 | -
rxn00863_c: L-Histidinal:NAD+ oxidoreductase | L-Histidinal + H2O + NAD -> 2 H+ + L-Histidine + NADH | cytosol | 1.1.1.23 | MXAN_4229 | -
rxn00867_c: L-histidine ammonia-lyase (urocanate-forming) [c] | L-Histidine -> NH3 + Urocanate | cytosol | 4.3.1.3 | MXAN_3465 | -
rxn02085_c: 4,5-Dihydro-4-oxo-5-imidazolepropanoate hydro-lyase | 4-Imidazolone-5-propanoate + H+ <-> H2O + Urocanate | cytosol | 4.2.1.49 | MXAN_4343 | -
rxn01642_c: 4-imidazolone-5-propanoate amidohydrolase | 4-Imidazolone-5-propanoate + H2O + H+ -> N-Formimino-L-glutamate | cytosol | 3.5.2.7 | MXAN_4345 | -
rxn01640_c: N-Formimino-L-glutamate iminohydrolase | N-Formimino-L-glutamate + H2O <-> N-Formyl-L-glutamate + NH3 | cytosol | 3.5.3.13 | MXAN_1010 | -
rxn02834_c: Phosphoribosyl-ATP pyrophosphohydrolase | H2O + Phosphoribosyl-ATP -> 2 H+ + PPi + Phosphoribosyl-AMP | cytosol | 3.6.1.31 | MXAN_4222 | -
rxn02835_c: 1-(5-phospho-D-ribosyl)-AMP 1,6-hydrolase | H2O + Phosphoribosyl-AMP <-> phosphoribosylformiminoaicar-phosphate | cytosol | 3.5.4.19 | MXAN_4222 | -
rxn02473_c: D-erythro-1-(Imidazol-4-yl)glycerol 3-phosphate hydro-lyase | D-erythro-imidazol-glycerol-phosphate -> H2O + imidazole acetol-phosphate | cytosol | 4.2.1.19 | MXAN_4225 | -